Vitamin B2 metabolism in Staphylococcus aureus M0252
Subsystem of AGORA2 Staphylococcus aureus M0252, a genome-scale metabolic model of Staphylococcus aureus M0252, version 2.01. It holds 14 reactions and 13 genes.

1. 3,4-Dihydroxy-2-butanone-4-phosphate synthase (DB4PS), EC 4.1.99.12
   D-ribulose 5-phosphate(2-) -> 3,4-dihydroxy-2-butanone 4-phosphate + Formate + H+  (cytosol)
   Genes: 1157019.3.105_6.peg
   MetaNetX MNXR26412

2. riboflavin synthase (RBFSa), EC 2.5.1.9
   4-(1-D-Ribitylamino)-5-aminouracil + 3,4-dihydroxy-2-butanone 4-phosphate -> 6,7-Dimethyl-8-(1-D-ribityl)lumazine + 2 H2O + phosphate  (cytosol)
   Genes: 1157019.3.104_8.peg
   MetaNetX MNXR82301

3. riboflavin synthase (RBFSb), EC 2.5.1.9
   2 6,7-Dimethyl-8-(1-D-ribityl)lumazine -> 4-(1-D-Ribitylamino)-5-aminouracil + Riboflavin  (cytosol)
   Genes: 1157019.3.106_10.peg
   MetaNetX MNXR84099

4. Riboflavin Kinase (RBFK), EC 2.7.1.26
   ATP + Riboflavin -> ADP + FMN + H+  (cytosol)
   Genes: 1157019.3.2164_17_19.peg
   KEGG R00549; MetaNetX MNXR103429

5. FMN Adenylyltransferase (FMNAT), EC 2.7.7.2
   ATP + FMN + H+ -> FAD + Diphosphate  (cytosol)
   Genes: 1157019.3.2164_17_19.peg
   Rhea 17240; KEGG R00161; MetaNetX MNXR95501

6. FMN reductase (FMNRx), EC 1.5.1.29
   FMN + H+ + NADH -> Reduced FMN + NAD+  (cytosol)
   Genes: SY9_RS10455
   MetaNetX MNXR69003

7. diaminohydroxyphosphoribosylaminopryrimidine deaminase (25drapp) (DHPPDA2), EC 3.5.4.26
   2,5-Diamino-6-(ribosylamino)-4-(3H)-pyrimidinone 5-phosphate + H2O + H+ -> 5-Amino-6-(5-phosphoribosylamino)uracil + Ammonium  (cytosol)
   Genes: 1157019.3.107_2_5.peg

8. 5-amino-6-(5-phosphoribosylamino)uracil reductase (APRAUR), EC 1.1.1.193
   5-Amino-6-(5-phosphoribosylamino)uracil + H+ + NADPH -> 5-Amino-6-(5-phosphoribitylamino)uracil + NADP+  (cytosol)
   Genes: 1157019.3.107_2_5.peg
   MetaNetX MNXR745

9. pyrimidine phosphatase (PMDPHT), EC 3.1.3.-
   5-Amino-6-(5-phosphoribitylamino)uracil + H2O -> 4-(1-D-Ribitylamino)-5-aminouracil + phosphate  (cytosol)
   Genes: 1157019.3.1863.peg
   MetaNetX MNXR4352

10. Ferroxidase (FERO), EC 1.16.3.1
   4 Fe2+ + 4 H+ + O2 -> 4 Fe3+ + 2 H2O  (cytosol)
   Genes: SY9_RS06025
   MetaNetX MNXR2250

11. GTP cyclohydrolase II (GTPCII), EC 3.5.4.25
   GTP + 3 H2O -> 2,5-Diamino-6-hydroxy-4-(5-phosphoribosylamino)-pyrimidine + Formate + 2 H+ + Diphosphate  (cytosol)
   Genes: 1157019.3.105_6.peg
   MetaNetX MNXR2835

12. diaminohydroxyphosphoribosylaminopyrimidine deaminase (DHPPDA), EC 3.5.4.26
   2,5-Diamino-6-hydroxy-4-(5-phosphoribosylamino)-pyrimidine + H2O + H+ -> 5-Amino-6-(5-phosphoribosylamino)uracil + Ammonium  (cytosol)
   Genes: SY9_RS04415 and SY9_RS04415
   MetaNetX MNXR82287

13. GTP diphosphokinase (GTPDPK), EC 2.7.6.5
   ATP + GTP -> AMP + Guanosine 3-diphosphate 5-triphosphate + H+  (cytosol)
   Genes: SY9_RS16690 or (SY9_RS07830 or SY9_RS13600)
   MetaNetX MNXR69192

14. 5-Nucleotidase (dTMP) (NTD5_a), EC 3.1.3.35, 3.1.3.5, 3.1.3.89
   H2O + NMN -> phosphate + N-Ribosylnicotinamide  (cytosol)
   Genes: SY9_RS08965
   MetaNetX MNXR15016

Genes: 1157019.3.107_2_5.peg, 1157019.3.105_6.peg, SY9_RS04415, SY9_RS06025, 1157019.3.2164_17_19.peg, SY9_RS10455, SY9_RS16690, SY9_RS07830, SY9_RS13600, SY9_RS08965, 1157019.3.1863.peg, 1157019.3.104_8.peg, 1157019.3.106_10.peg